2702.333 (emmamglass/bacterialvaginosis_interactions): Vitamin B6 metabolism
Organism: Gardnerella vaginalis
3 reactions and 2 genes.
The model file names no subsystems; reactions are grouped by the subsystem or pathway that their identifiers have in BiGG, VMH, KEGG or MetaCyc, so a group may be only a fragment of its pathway.
Identifiers like gva:HMPREF0424_0214 are KEGG genes, often of other species, which seem to stand in for this genome's matching genes.

1. PYRIDOXINE-4-DEHYDROGENASE-RXN (rxn38275_c), EC 1.1.1.65
   Pyridoxol + NADP <=> Pyridoxal + NADPH + H+  (cytosol)
   Genes: gva:HMPREF0424_0214

2. ATP:pyridoxal 5'-phosphotransferase (rxn00124_c), EC 2.7.1.35
   ATP + Pyridoxal <=> Pyridoxal phosphate + ADP + H+  (cytosol)

3. O-Phospho-4-hydroxy-L-threonine phospho-lyase (adding water) (rxn03446_c), EC 4.2.3.1
   4-(Phosphonooxy)-threonine + H2O => 4-Hydroxy-L-threonine + Phosphate  (cytosol)
   Genes: gva:HMPREF0424_1019

Genes: gva:HMPREF0424_0214, gva:HMPREF0424_1019